One subsystem of 1055531.3 (emmamglass/PATHGENN), a genome-scale metabolic model of Helicobacter pylori Aklavik117: 4 reactions and 4 genes.
The model file names no subsystems; reactions are grouped by the subsystem or pathway that their identifiers have in BiGG, VMH, KEGG or MetaCyc, so a group may be only a fragment of its pathway.
Identifiers like hpx:HMPREF0462_0839 are KEGG genes, often of other species, which seem to stand in for this genome's matching genes.

reaction | equation | compartment | EC | gene rule | PMID
Methenyltetrahydrofolate Cyclohydrolase | H+ + 10-Formyltetrahydrofolate <-> 5-10-Methenyltetrahydrofolate + H2O | cytosol | 3.5.4.9 | hpx:HMPREF0462_0839 | -
Methylenetetrahydrofolate Dehydrogenase (Nadp+) | NADPH + 5-10-Methenyltetrahydrofolate <-> 5-10-Methylenetetrahydrofolate + NADP | cytosol | 1.5.1.5 | hpx:HMPREF0462_0839 | -
10-Formyltetrahydrofolate:L-methionyl-tRNA N-formyltransferase | L-Methionyl-tRNA + 10-Formyltetrahydrofolate <-> N-Formylmethionyl-tRNA + H+ + Tetrahydrofolate | cytosol | 2.1.2.9 | exm:U719_10860 or hpya:HPAKL117_05370 | -
5-Formyltetrahydrofolate Cyclo-Ligase | 5-Formyltetrahydrofolate + ATP -> ADP + Phosphate + 5-10-Methenyltetrahydrofolate | cytosol | 6.3.3.2 | hpya:HPAKL117_03625 | -

Subsystem: One carbon pool by folate